Path2Models BMID000000141960: Phosphonate and phosphinate metabolism
Organism: Xanthomonas campestris pv. campestris (strain ATCC 33913 / NCPPB 528 / LMG 568)
2 reactions and 3 genes.
The model assigns no subsystems; reactions are grouped by the KEGG pathway of their KEGG reaction, so a group may be only a fragment of its pathway. Arrows are two-way because the pipeline did not curate directions.

1. Phosphonoacetate phosphonohydrolase (MNXR6705_i), EC 3.11.1.2
   H2O + hydrogen phosphonatoacetate(2-) ⇌ H(+) + acetate + phosphate  (intracellular)
   Genes: XCC1312
   KEGG R00318

2. acetyl-CoA:demethylphosphinothricin N-acetyltransferase (MNXR18463_i), EC 2.3.1.-
   H(+) + CoA + N-acetyl demethylphosphinothricin ⇌ acetyl-CoA(4-) + demethyl-phosphinothricin  (intracellular)
   Genes: XCC2200 or XCC3739
   KEGG R08871

Genes: XCC1312, XCC2200, XCC3739